Pentose phosphate pathway in Halobacillus halophilus (strain ATCC 35676 / DSM 2266 / JCM 20832 / NBRC 102448/ NCIMB 2269)
Subsystem of Path2Models BMID000000142604, a genome-scale metabolic model of Halobacillus halophilus (strain ATCC 35676 / DSM 2266 / JCM 20832 / NBRC 102448/ NCIMB 2269). It holds 20 reactions and 20 genes.
The model assigns no subsystems; reactions are grouped by the KEGG pathway of their KEGG reaction, so a group may be only a fragment of its pathway. Arrows are two-way because the pipeline did not curate directions.

- D-fructofuranose 1,6-bisphosphate(4-) <=> D-glyceraldehyde 3-phosphate + glycerone phosphate in the intracellular. D-fructose-1,6-bisphosphate D-glyceraldehyde-3-phosphate-lyase (glycerone-phosphate-forming) (EC 4.1.2.13), encoded by HBHAL_4117 or HBHAL_4630.
- pyruvate + D-glyceraldehyde 3-phosphate <=> 2-dehydro-3-deoxy-6-phosphonato-D-gluconate(3-) in the intracellular. 2-dehydro-3-deoxy-D-gluconate-6-phosphate D-glyceraldehyde-3-phosphate-lyase (EC 4.1.2.-, 4.1.2.14), encoded by HBHAL_1498.
- D-glyceraldehyde 3-phosphate + acetaldehyde <=> 2-deoxy-D-ribofuranose 5-phosphate(2-) in the intracellular. 2-deoxy-D-ribose-5-phosphate acetaldehyde-lyase (D-glyceraldehyde-3-phosphate-forming) (EC 4.1.2.4), encoded by HBHAL_3569.
- H(+) + 2-deoxy-D-ribofuranose 5-phosphate(2-) + ADP <=> ATP + Deoxyribose in the intracellular. R02750 (EC 2.7.1.15), encoded by HBHAL_5102.
- 2-deoxy-alpha-D-ribose 1-phosphate(2-) <=> 2-deoxy-D-ribofuranose 5-phosphate(2-) in the intracellular. 2-deoxy-D-ribose 1-phosphate 1,5-phosphomutase (EC 5.4.2.7), encoded by HBHAL_3357.
- sedoheptulose 7-phosphate(2-) + D-glyceraldehyde 3-phosphate <=> D-xylulose 5-phosphate(2-) + D-ribose 5-phosphate in the intracellular. Sedoheptulose-7-phosphate:D-glyceraldehyde-3-phosphate glycolaldehyde transferase (EC 2.2.1.1), encoded by HBHAL_3136.
- H(+) + AMP + 5-phosphoribosyl diphosphate <=> ATP + D-ribose 5-phosphate in the intracellular. ATP:D-ribose-5-phosphate diphosphotransferase (EC 2.7.6.1), encoded by HBHAL_1066.
- alpha-D-ribose 1-phosphate(2-) <=> D-ribose 5-phosphate in the intracellular. D-Ribose 1,5-phosphomutase (EC 5.4.2.2, 5.4.2.7), encoded by HBHAL_3357 or HBHAL_4494.
- H(+) + ADP + D-ribose 5-phosphate <=> ATP + beta-D-ribose in the intracellular. ATP:D-ribose 5-phosphotransferase (EC 2.7.1.15), encoded by HBHAL_5102.
- D-ribulose 5-phosphate(2-) <=> D-ribose 5-phosphate in the intracellular. D-ribose-5-phosphate aldose-ketose-isomerase (EC 5.3.1.20, 5.3.1.6), encoded by HBHAL_4611 or HBHAL_4807.
- D-xylulose 5-phosphate(2-) <=> D-ribulose 5-phosphate(2-) in the intracellular. D-Ribulose-5-phosphate 3-epimerase (EC 5.1.3.1), encoded by HBHAL_2917.
- CO(2) + D-ribulose 5-phosphate(2-) + NADPH <=> 6-phosphonatooxy-D-gluconate + NADP(+) in the intracellular. 6-phospho-D-gluconate:NADP+ 2-oxidoreductase (decarboxylating) (EC 1.1.1.-, 1.1.1.44), encoded by HBHAL_4511.
- H(+) + 6-phosphonatooxy-D-gluconate + ADP <=> ATP + D-gluconate in the intracellular. ATP:D-Gluconate 6-phosphotransferase (EC 2.7.1.12), encoded by HBHAL_1502.
- D-xylulose 5-phosphate(2-) + D-erythrose 4-phosphate(2-) <=> D-glyceraldehyde 3-phosphate + beta-D-fructofuranose 6-phosphate(2-) in the intracellular. D-Fructose 6-phosphate:D-glyceraldehyde-3-phosphate glycolaldehyde transferase (EC 2.2.1.1), encoded by HBHAL_3136.
- D-erythrose 4-phosphate(2-) + beta-D-fructofuranose 6-phosphate(2-) <=> sedoheptulose 7-phosphate(2-) + D-glyceraldehyde 3-phosphate in the intracellular. sedoheptulose-7-phosphate:D-glyceraldehyde-3-phosphate glyceronetransferase (EC 2.2.1.2), encoded by HBHAL_4629.
- H(+) + D-fructofuranose 1,6-bisphosphate(4-) + ADP <=> ATP + beta-D-fructofuranose 6-phosphate(2-) in the intracellular. ATP:D-fructose-6-phosphate 1-phosphotransferase (EC 2.7.1.11), encoded by HBHAL_2463 or HBHAL_3763 or HBHAL_2602 or HBHAL_3915.
- H2O + D-fructofuranose 1,6-bisphosphate(4-) <=> beta-D-fructofuranose 6-phosphate(2-) + phosphate in the intracellular. D-Fructose-1,6-bisphosphate 1-phosphohydrolase (EC 3.1.3.11), encoded by HBHAL_2602 or HBHAL_3915 or HBHAL_2463 or HBHAL_3763.
- beta-D-fructofuranose 6-phosphate(2-) <=> alpha-D-glucose 6-phosphate(2-) in the intracellular. alpha-D-Glucose 6-phosphate ketol-isomerase (EC 5.3.1.9), encoded by HBHAL_3883.
- alpha-D-glucose 6-phosphate(2-) <=> beta-D-glucose 6-phosphate(2-) in the intracellular. alpha-D-Glucose 6-phosphate ketol-isomerase (EC 5.1.3.15, 5.3.1.9), encoded by HBHAL_3883.
- H(+) + AMP + D-fructofuranose 1,6-bisphosphate(4-) <=> ADP + beta-D-fructofuranose 6-phosphate(2-) in the intracellular. ADP:D-fructose-6-phosphate 1-phosphotransferase (EC 2.7.1.146), encoded by HBHAL_2463 or HBHAL_2602 or HBHAL_3763 or HBHAL_3915.